One subsystem of Path2Models BMID000000142103, a genome-scale metabolic model of Pasteurella multocida subsp. multocida str. 3480: 24 reactions and 30 genes.
The model assigns no subsystems; reactions are grouped by the KEGG pathway of their KEGG reaction, so a group may be only a fragment of its pathway. Arrows are two-way because the pipeline did not curate directions.

1. D-fructose-1,6-bisphosphate D-glyceraldehyde-3-phosphate-lyase (glycerone-phosphate-forming), EC 4.1.2.13
   D-fructofuranose 1,6-bisphosphate(4-) ⇌ D-glyceraldehyde 3-phosphate + glycerone phosphate  (intracellular)
   Genes: NT08PM_1533 or NT08PM_1684
   KEGG R01068, R01070

2. ATP:glycerone phosphotransferase, EC 2.7.1.29
   H(+) + ADP + glycerone phosphate ⇌ ATP + glycerone  (intracellular)
   Genes: NT08PM_1981 or NT08PM_1982
   KEGG R01011

3. ATP:D-fructose-6-phosphate 1-phosphotransferase, EC 2.7.1.11
   H(+) + D-fructofuranose 1,6-bisphosphate(4-) + ADP ⇌ ATP + beta-D-fructofuranose 6-phosphate(2-)  (intracellular)
   Genes: NT08PM_1272 or NT08PM_0320 or NT08PM_1801
   KEGG R00756, R04779

4. D-Fructose-1,6-bisphosphate 1-phosphohydrolase, EC 3.1.3.11
   H2O + D-fructofuranose 1,6-bisphosphate(4-) ⇌ beta-D-fructofuranose 6-phosphate(2-) + phosphate  (intracellular)
   Genes: NT08PM_0320 or NT08PM_1801 or NT08PM_1272
   KEGG R00762, R04780

5. 3-Phosphoserine:2-oxoglutarate aminotransferase, EC 2.6.1.52
   2-oxoglutarate + O-phospho-L-serine ⇌ 3-phospho-hydroxypyruvate + L-glutamate  (intracellular)
   Genes: NT08PM_0423
   KEGG R04173

6. 3-Phospho-D-glycerate:NAD+ 2-oxidoreductase, EC 1.1.1.95
   H(+) + NADH(2-) + 3-phospho-hydroxypyruvate ⇌ 3-phospho-D-glycerate + NAD(+)  (intracellular)
   Genes: NT08PM_2006
   KEGG R01513

7. 2-Phospho-D-glycerate 2,3-phosphomutase, EC 5.4.2.1, 5.4.2.4
   3-phospho-D-glycerate ⇌ 2-phospho-D-glycerate  (intracellular)
   Genes: NT08PM_0664 or NT08PM_1832
   KEGG R01518

8. 2-phospho-D-glycerate hydro-lyase (phosphoenolpyruvate-forming), EC 4.2.1.11
   H2O + phosphoenolpyruvate ⇌ 2-phospho-D-glycerate  (intracellular)
   Genes: NT08PM_1524
   KEGG R00658

9. (S)-malate:NAD+ oxidoreductase, EC 1.1.1.299, 1.1.1.37, 1.1.1.38
   H(+) + NADH(2-) + oxaloacetate ⇌ NAD(+) + (S)-malate  (intracellular)
   Genes: NT08PM_0750
   KEGG R00342

10. Formate:NAD+ oxidoreductase, EC 1.2.1.2
   formate + NAD(+) ⇌ NADH(2-) + CO(2)  (intracellular)
   Genes: NT08PM_0905 or NT08PM_0906 or NT08PM_0907 or NT08PM_0908
   KEGG R00519

11. phosphate:oxaloacetate carboxy-lyase (adding phosphate;phosphoenolpyruvate-forming), EC 4.1.1.31
   H(+) + oxaloacetate + phosphate ⇌ CO(2) + H2O + phosphoenolpyruvate  (intracellular)
   Genes: NT08PM_0754 or NT08PM_1869
   KEGG R00345

12. pyruvate:ferredoxin 2-oxidoreductase (CoA-acetylating), EC 1.2.7.-, 1.2.7.1
   H(+) + CO(2) + reduced ferredoxin + acetyl-CoA(4-) ⇌ CoA + oxidized ferredoxin + pyruvate  (intracellular)
   Genes: NT08PM_0363 or NT08PM_0364 or NT08PM_0365 or NT08PM_1266
   KEGG R01196

13. ATP:pyruvate,water phosphotransferase, EC 2.7.9.2
   H2O + pyruvate + ATP ⇌ 2 H(+) + AMP + phosphoenolpyruvate + phosphate  (intracellular)
   Genes: NT08PM_0645
   KEGG R00199

14. formate:NADP+ oxidoreductase, EC 1.2.1.2, 1.2.1.43
   formate + NADP(+) ⇌ CO(2) + NADPH  (intracellular)
   Genes: NT08PM_0905 or NT08PM_0906 or NT08PM_0907 or NT08PM_0908
   KEGG R00134

15. methanol:NAD+ oxidoreductase, EC 1.1.1.244
   H(+) + NADH(2-) + formaldehyde ⇌ methanol + NAD(+)  (intracellular)
   Genes: NT08PM_1361
   KEGG R00605

16. Methanol:oxygen oxidereductase, EC 1.1.3.13
   hydrogen peroxide + formaldehyde ⇌ methanol + dioxygen  (intracellular)
   Genes: NT08PM_1361
   KEGG R00608

17. methanol:ferricytochrome-c oxidoreductase, EC 1.1.2.7
   2 H(+) + 2 ferrocytochrome c + formaldehyde ⇌ methanol + 2 ferricytochrome c  (intracellular)
   Genes: NT08PM_1361
   KEGG R01146

18. O-phospho-L-serine phosphohydrolase, EC 3.1.3.2, 3.1.3.26, 3.1.3.3, 3.1.3.8
   H2O + O-phospho-L-serine ⇌ L-serine + phosphate  (intracellular)
   Genes: NT08PM_1991
   KEGG R00582

19. 5,10-Methylenetetrahydrofolate:glycine hydroxymethyltransferase, EC 2.1.2.1
   (6R)-5,10-methylenetetrahydrofolate + H2O + glycine ⇌ L-serine + (6S)-5,6,7,8-tetrahydrofolate  (intracellular)
   Genes: NT08PM_1102
   KEGG R00945

20. 5,10-methylenetetrahydromethanopterin:glycine hydroxymethyltransferase, EC 2.1.2.-, 2.1.2.1
   H2O + glycine + 5,10-methylenetetrahydromethanopterin(3-) ⇌ L-serine + 5,6,7,8-tetrahydromethanopterin(3-)  (intracellular)
   Genes: NT08PM_1102
   KEGG R09099

21. L-Serine:glyoxylate aminotransferase, EC 2.6.1.45
   L-serine + glyoxylate ⇌ glycine + 3-hydroxypyruvate  (intracellular)
   Genes: NT08PM_1102
   KEGG R00588

22. acetyl-CoA:phosphate acetyltransferase, EC 2.3.1.8
   CoA + acetyl phosphate(2-) ⇌ acetyl-CoA(4-) + phosphate  (intracellular)
   Genes: NT08PM_0567
   KEGG R00230

23. Acetate:CoA ligase (AMP-forming), EC 6.2.1.1
   diphosphate(3-) + AMP + acetyl-CoA(4-) ⇌ CoA + acetate + ATP  (intracellular)
   Genes: NT08PM_0577
   KEGG R00235

24. ATP:acetate phosphotransferase, EC 2.7.2.1, 2.7.2.15
   acetyl phosphate(2-) + ADP ⇌ acetate + ATP  (intracellular)
   Genes: NT08PM_0568
   KEGG R00315

Subsystem: Methane metabolism